One subsystem of AGORA2 Campylobacter jejuni subsp jejuni 129 258, a genome-scale metabolic model of Campylobacter jejuni subsp jejuni 129 258, version 2.01: 4 reactions and 4 genes.

- N4-(Acetyl-Beta-D-Glucosaminyl)Asparagine + H2O ⇌ N-acetyl-D-glucosamine + L-asparagine in the cytosol. 1-beta-Aspartyl-N-acetyl-D-glucosaminylamine L-asparaginohydrolase, encoded by WP_002869082.1.
- CMP-N-acetyl-beta-neuraminate(2-) + alpha-N-acetylneuraminosyl-(2->3)-beta-D-galactosyl-(1->4)-beta-D-glucosylceramide(1-) ⇌ CMP + GD3 + H+ in the cytosol. CMP-N-acetylneuraminate:alpha-N-acetylneuraminyl-2,3-beta-D-galactoside alpha-2,8-N-acetylneuraminyltransferase, encoded by CJE1_RS06475.
- alpha-N-Acetylneuraminyl-2,3-beta-D-galactosyl-R + CMP-N-acetyl-beta-neuraminate(2-) ⇌ alpha-N-Acetylneuraminyl-2,8-alpha-N-acetylneuraminyl-2,3-beta-D- galactosyl-R + CMP + H+ in the cytosol. CMP-N-acetylneuraminate:alpha-N-acetylneuraminyl-2,3-beta-D-galactoside alpha-2,8-N-acetylneuraminyltransferase, encoded by CJE1_RS06475.
- D-Galactosyl-1,4-beta-D-glucosyl-R + UDP-D-galactose(2-) ⇌ D-Galactosyl-1,3-beta-D-galactosyl-1,4-beta-D-glucosyl-R + H+ + UDP in the cytosol. UDP-alpha-D-galactose:D-galactosyl-(1->4)-beta-D-glucosyl-R 3-beta-galactosyltransferase, encoded by WP_002868738.1 or CJE1_RS08170.

Genes: WP_002869082.1, CJE1_RS06475, WP_002868738.1, CJE1_RS08170

Subsystem: N-glycan degradation